One subsystem of iYL1228 strain model KP12796, a genome-scale metabolic model of Klebsiella pneumoniae strain KP12796: 3 reactions and 1 gene.

- ATP C10H12N5O13P3 + H2O → ADP C10H12N5O10P2 + H+ + Phosphate in the cytosol. ATP maintenance requirement (EC 3.6.1.15, 3.6.1.3, 3.6.1.5), no gene assigned.
- ATP C10H12N5O13P3 + H2O → ADP C10H12N5O10P2 + H+ + Phosphate in the cytosol. Nucleoside-triphosphatase (ATP) (EC 3.6.1.15, 3.6.1.3, 3.6.1.5), encoded by yjeQ [KPN_04558].
- 0.007 ADP-L-glycero-D-manno-heptose [cytosol] + 0.621 L-Alanine [cytosol] + 0.306 L-Arginine [cytosol] + 0.204 L-Asparagine [cytosol] + 0.31 L-Aspartate [cytosol] + 71.785 ATP C10H12N5O13P3 [cytosol] + 0.0013 Cardiolipin (tetrahexadecanoyl, n-C16:0) [periplasm] + 0.0004 Cardiolipin (tetrahexadec-9-enoyl, n-C16:1) [periplasm] + 0.0002 Cardiolipin (tetraoctadec-11-enoyl, n-C18:1) [periplasm] + 0.117 CTP C9H12N3O14P3 [cytosol] + 0.078 L-Cysteine [cytosol] + 0.017 DATP C10H12N5O12P3 [cytosol] + 0.022 DCTP C9H12N3O13P3 [cytosol] + 0.022 DGTP C10H12N5O13P3 [cytosol] + 0.142 DTDP-L-rhamnose [cytosol] + 0.017 DTTP C10H13N2O14P3 [cytosol] + 0.011 D-Glucosamine 6-phosphate [cytosol] + 0.251 L-Glutamine [cytosol] + 0.304 L-Glutamate [cytosol] + 0.539 Glycine [cytosol] + 0.124 GTP C10H12N5O14P3 [cytosol] + 66.5191 H2O [cytosol] + 0.089 L-Histidine [cytosol] + 0.199 L-Isoleucine [cytosol] + 0.005 3-Deoxy-D-manno-2-octulosonate [cytosol] + 0.383 L-Leucine [cytosol] + 0.0204 2,3,2'3'-Tetrakis(beta-hydroxymyristoyl)-D-glucosaminyl-1,6-beta-D-glucosamine 1,4'-bisphosphate [cytosol] + 0.239 L-Lysine [cytosol] + 0.053 D-Mannose 1-phosphate [cytosol] + 0.095 L-Methionine [cytosol] + 0.011 Two disacharide linked murein units, pentapeptide crosslinked tetrapeptide (A2pm->D-ala) (middle of chain) [periplasm] + 0.01148 Phosphatidylethanolamine (dihexadecanoyl, n-C16:0) [cytosol] + 0.02952 Phosphatidylethanolamine (dihexadecanoyl, n-C16:0) [periplasm] + 0.00364 Phosphatidylethanolamine (dihexadec-9enoyl, n-C16:1) [cytosol] + 0.00936 Phosphatidylethanolamine (dihexadec-9enoyl, n-C16:1) [periplasm] + 0.00224 Phosphatidylethanolamine (dioctadec-11-enoyl, n-C18:1) [cytosol] + 0.00576 Phosphatidylethanolamine (dioctadec-11-enoyl, n-C18:1) [periplasm] + 0.001185 Phosphatidylglycerol (dihexadecanoyl, n-C16:0) [cytosol] + 0.001015 Phosphatidylglycerol (dihexadecanoyl, n-C16:0) [periplasm] + 0.000377 Phosphatidylglycerol (dihexadec-9-enoyl, n-C16:1) [cytosol] + 0.000323 Phosphatidylglycerol (dihexadec-9-enoyl, n-C16:1) [periplasm] + 0.000215 Phosphatidylglycerol (dioctadec-11-enoyl, n-C18:1) [cytosol] + 0.000185 Phosphatidylglycerol (dioctadec-11-enoyl, n-C18:1) [periplasm] + 0.211 L-Phenylalanine [cytosol] + 0.191 L-Proline [cytosol] + 0.444 L-Serine [cytosol] + 0.265 L-Threonine [cytosol] + 0.066 L-Tryptophan [cytosol] + 0.0408 Tetradecanoate (n-C14:0) [cytosol] + 0.066 L-Tyrosine [cytosol] + 0.003 UDPglucose [cytosol] + 0.076 UDPgalactose [cytosol] + 0.001 UDPgalacturonate [cytosol] + 0.107 UTP C9H11N2O15P3 [cytosol] + 0.319 L-Valine [cytosol] → 71.7 ADP C10H12N5O10P2 [cytosol] + 71.7 H+ [cytosol] + 71.7 Phosphate [cytosol] + 0.51169 Diphosphate [cytosol]. Biomass, no gene assigned.

Subsystem: Biomass and maintenance functions